Path2Models BMID000000141566: Primary bile acid biosynthesis
Organism: Mycobacterium tuberculosis RGTB327
2 reactions and 1 gene.
The model assigns no subsystems; reactions are grouped by the KEGG pathway of their KEGG reaction, so a group may be only a fragment of its pathway. Arrows are two-way because the pipeline did not curate directions.

1. 3alpha,7alpha-dihydroxy-5beta-cholestanoyl-CoA 25-epimerase, EC 5.1.99.4
   (25R)-3alpha,7alpha-dihydroxy-5beta-cholestan-26-oyl-CoA(4-) <=> (25S)-3α,7α-dihydroxy-5β-cholestanoyl-CoA  (intracellular)
   Genes: MRGA327_05370

2. 3alpha,7alpha,12alpha-trihydroxy-5beta-cholestan-26-oyl-CoA 25-epimerase, EC 5.1.99.4
   (25R)-3alpha,7alpha,12alpha-trihydroxy-5beta-cholestan-26-oyl-CoA(4-) <=> (25S)-3α,7α,12α-trihydroxy-5β-cholestanoyl-CoA  (intracellular)
   Genes: MRGA327_05370